One subsystem of Achromobacter xylosoxidans GCA_029837755.1 (cristalzucsd/Achromobacter_xylosoxidans), a genome-scale metabolic model of Achromobacter xylosoxidans: 10 reactions and 14 genes.
The model file names no subsystems; reactions are grouped by the subsystem or pathway that their identifiers have in BiGG, VMH, KEGG or MetaCyc, so a group may be only a fragment of its pathway.

1. Acetyl-CoA synthetase, EC 6.2.1.1
   Acetate + ATP + CoA → Acetyl-CoA + Diphosphate + AMP  (cytoplasm)
   Genes: G_MDH0523154__46__1 or G_MDH0523124__46__1 or G_MDH0520812__46__1 or G_MDH0524761__46__1

2. Acetaldehyde dehydrogenase (acetylating), EC 1.2.1.10
   NAD+ + CoA + Acetaldehyde ⇌ H+ + Acetyl-CoA + NADH  (cytoplasm)
   Genes: G_MDH0519077__46__1

3. Phosphotransacetylase, EC 2.3.1.8
   Acetyl-CoA + Phosphate ⇌ Acetyl phosphate + CoA  (cytoplasm)
   Genes: G_MDH0523103__46__1 or G_MDH0522696__46__1 or G_MDH0522581__46__1 or G_MDH0523103__46__1 or G_MDH0522696__46__1 or G_MDH0522581__46__1

4. Acetate kinase, EC 2.7.2.15, 2.7.2.1
   Acetate + ATP ⇌ Acetyl phosphate + ADP  (cytoplasm)
   Genes: G_MDH0522592__46__1 or G_MDH0522592__46__1

5. Pyruvate synthase
   2 Flavodoxin semi oxidized + Pyruvate + CoA ⇌ 2 Flavodoxin reduced + H+ + Acetyl-CoA + CO2  (cytoplasm)

6. Alcohol dehydrogenase (ethanol), EC 1.1.1.71, 1.1.1.1
   NAD+ + Ethanol ⇌ H+ + NADH + Acetaldehyde  (cytoplasm)
   Genes: G_MDH0519077__46__1 or G_MDH0523028__46__1 or G_MDH0524093__46__1

7. Oxaloacetate decarboxylase, EC 4.1.1.3, 1.1.1.38, 1.1.1.40
   H+ + Oxaloacetate → Pyruvate + CO2  (cytoplasm)
   Genes: G_MDH0523988__46__1

8. Pyruvate formate lyase, EC 2.3.1.54
   Pyruvate + CoA → Acetyl-CoA + Formate  (cytoplasm)

9. Formate-hydrogen lyase
   H+ + Formate → Hydrogen + CO2  (cytoplasm)
   Genes: G_MDH0522043__46__1 Closed in the default model.

10. D-lactate dehydrogenase, EC 1.1.1.28
   NAD+ + D-Lactate ⇌ H+ + Pyruvate + NADH  (cytoplasm)
   Genes: G_MDH0524746__46__1

Genes: G_MDH0519077__46__1, G_MDH0523154__46__1, G_MDH0523124__46__1, G_MDH0520812__46__1, G_MDH0524761__46__1, G_MDH0523103__46__1, G_MDH0522696__46__1, G_MDH0522581__46__1, G_MDH0522592__46__1, G_MDH0523028__46__1, G_MDH0524093__46__1, G_MDH0522043__46__1, G_MDH0523988__46__1, G_MDH0524746__46__1

Subsystem: Pyruvate metabolism